Pyruvate metabolism in Helicobacter pylori UM054
Subsystem of AGORA2 Helicobacter pylori UM054, a genome-scale metabolic model of Helicobacter pylori UM054, version 2.01. It holds 9 reactions and 16 genes.
Reactions are grouped by the subsystem they have in other AGORA2 strains.

1. Acetyl-CoA:carbon-dioxide ligase (ADP-forming), EC 6.4.1.2
   Acetyl-CoA + Carboxybiotin-carboxyl-carrier protein → Holocarboxylase (biotin covalent bound to Lys residue of apoC) + Malonyl-CoA  (cytoplasm)
   Genes: H265_RS0106035 and H265_RS0103310

2. acetate kinase, EC 2.7.2.1
   Acetate + ATP ⇌ Acetyl phosphate + ADP  (cytoplasm)
   Genes: H265_RS08660

3. phosphotransacetylase, EC 2.3.1.8
   Acetyl-CoA + phosphate ⇌ Acetyl phosphate + CoA  (cytoplasm)
   Genes: H265_RS08650 or WP_033617452.1

4. Acyl-CoA hydrolase
   Acyl coenzyme A + H2O ⇌ R total + CoA + 2 H+  (cytoplasm)
   Genes: H265_RS0108290

5. (R)-Acetoin racemase
   (R)-Acetoin ⇌ (S)-Acetoin  (cytoplasm)
   Genes: H265_RS0101045 or WP_024114247.1

6. (S)-alpha-hydroxyglutarate dehydrogenase
   NAD+ + (S)-2-Hydroxyglutarate ⇌ 2-Oxoglutarate + H+ + NADH  (cytoplasm)
   Genes: H265_RS0108045 or WP_024114587.1

7. alcohol dehydrogenase (glycerol), EC 1.1.1.1
   D-Glyceraldehyde + H+ + NADH ⇌ Glycerol + NAD+  (cytoplasm)
   Genes: H265_RS0103925

8. Pyruvate-flavodoxin oxidoreductase (EC 1.2.7.-), EC 1.2.7.1
   Acetyl-CoA + CO2 + Reduced ferredoxin ⇌ CoA + Oxidized ferredoxin + H+ + Pyruvate  (cytoplasm)
   Genes: H265_RS0103950 or H265_RS0103965 or H265_RS0103960 or H265_RS0103955

9. 2-aceto-2-hydroxybutanoate synthase, EC 2.2.1.6
   2-Oxobutanoate + H+ + Pyruvate → (S)-2-Aceto-2-hydroxybutanoate + CO2  (cytoplasm)
   Genes: WP_024115071.1